AGORA 1.03 Bacteroides faecis MAJ27: Glycine, serine, alanine, and threonine metabolism
Organism: Bacteroides faecis MAJ27
19 reactions and 27 genes.

1. aspartate kinase, irreversible (ASPKi)
   L-aspartate(1-) + ATP → 4-Phospho-L-aspartate + ADP  (cytosol)
   Genes: 1077285.3.peg.127 or 1077285.3.peg.3829 or 1077285.3.peg.92

2. aspartate-semialdehyde dehydrogenase (ASAD), EC 1.2.1.11
   L-Aspartate 4-semialdehyde + Nicotinamide adenine dinucleotide phosphate + hydrogenphosphate ⇌ 4-Phospho-L-aspartate + proton + Nicotinamide adenine dinucleotide phosphate - reduced  (cytosol)
   Genes: 1077285.3.peg.1109

3. Choline sulfate sulfohydrolase (CHOLSH), EC 3.1.6.6
   Choline sulfate + Water → Choline + proton + sulfate  (cytosol)
   Genes: g.23927.CDS.1403 or g.23927.CDS.781

4. choline dehydrogenase (CHOLD), EC 1.1.1, 1.1.1.1
   Choline + Nicotinamide adenine dinucleotide → betaine aldehyde + proton + Nicotinamide adenine dinucleotide - reduced  (cytosol)
   Genes: g.23927.CDS.1180 or g.23927.CDS.1596

5. homoserine dehydrogenase (NADH) (HSDx)
   L-homoserine + Nicotinamide adenine dinucleotide ⇌ L-Aspartate 4-semialdehyde + proton + Nicotinamide adenine dinucleotide - reduced  (cytosol)
   Genes: 1077285.3.peg.92

6. homoserine dehydrogenase (NADPH) (HSDy), EC 1.1.1.3
   L-homoserine + Nicotinamide adenine dinucleotide phosphate ⇌ L-Aspartate 4-semialdehyde + proton + Nicotinamide adenine dinucleotide phosphate - reduced  (cytosol)
   Genes: 1077285.3.peg.92

7. homoserine kinase (HSK), EC 2.7.1.39
   ATP + L-homoserine → ADP + proton + O-phosphonato-L-homoserine(2-)  (cytosol)
   Genes: 1077285.3.peg.91

8. Threonine Synthase (THRS), EC 4.2.3.1
   Water + O-phosphonato-L-homoserine(2-) → hydrogenphosphate + L-threonine  (cytosol)
   Genes: 1077285.3.peg.90

9. Threonine aldolase (THRAi)
   L-threonine → acetaldehyde + Glycine  (cytosol)
   Genes: 1077285.3.peg.4291

10. glycine-cleavage complex (GCCa), EC 1.4.4.2
   Glycine + proton + Lipoylprotein → S-Aminomethyldihydrolipoylprotein + carbon dioxide  (cytosol)
   Genes: g.23927.CDS.3401 or g.23927.CDS.3566

11. glycine cleavage complex (GCCb), EC 2.1.2.10
   S-Aminomethyldihydrolipoylprotein + 5,6,7,8-Tetrahydrofolate → Dihydrolipolprotein + 5,10-Methylenetetrahydrofolate + Ammonium  (cytosol)
   Genes: (g.23927.CDS.2706 and g.23927.CDS.604) or g.23927.CDS.125

12. glycine-cleavage complex (GCCc), EC 1.8.1.4
   Dihydrolipolprotein + Nicotinamide adenine dinucleotide → proton + Lipoylprotein + Nicotinamide adenine dinucleotide - reduced  (cytosol)
   Genes: g.23927.CDS.198 or (g.23927.CDS.604 and (g.23927.CDS.3566 or g.23927.CDS.3401)) or (unknown gene and g.23927.CDS.604 and unknown gene)

13. Glycine Hydroxymethyltransferase, Reversible (GHMT2r), EC 2.1.2.1
   L-serine + 5,6,7,8-Tetrahydrofolate ⇌ Glycine + Water + 5,10-Methylenetetrahydrofolate  (cytosol)
   Genes: 1077285.3.peg.3332

14. glycine C-acetyltransferase (GLYAT), EC 2.3.1.29, 2.3.1.37
   Acetyl-CoA + Glycine ⇌ L-2-amino-3-oxobutanoic acid + Coenzyme A  (cytosol)
   Genes: 1077285.3.peg.3823 or 1077285.3.peg.4792

15. L-threonine dehydrogenase (THRD), EC 1.1.1.103
   Nicotinamide adenine dinucleotide + L-threonine → L-2-amino-3-oxobutanoic acid + proton + Nicotinamide adenine dinucleotide - reduced  (cytosol)
   Genes: 1077285.3.peg.3822

16. L-Threonine Deaminase (THRD_L), EC 4.3.1.19
   L-threonine → 2-Oxobutanoate + Ammonium  (cytosol)

17. 3-Phospho-D-glycerateNAD+ 2-oxidoreductase (PGCDr)
   3-Phospho-D-glycerate + Nicotinamide adenine dinucleotide ⇌ 3-phosphonatooxypyruvate(3-) + proton + Nicotinamide adenine dinucleotide - reduced  (cytosol)
   Genes: 1077285.3.peg.2899 or 1077285.3.peg.2954 or 1077285.3.peg.2985

18. Phosphoserine Transaminase (PSERT), EC 2.6.1.52
   3-phosphonatooxypyruvate(3-) + L-glutamate(1-) → 2-Oxoglutarate + O-Phospho-L-serine  (cytosol)
   Genes: 1077285.3.peg.2953 or 1077285.3.peg.2984

19. Phosphoserine Phosphatase (L-Serine) (PSP_L), EC 3.1.3.3
   Water + O-Phospho-L-serine → hydrogenphosphate + L-serine  (cytosol)
   Genes: 1077285.3.peg.3221

Genes: 1077285.3.peg.1109, 1077285.3.peg.127, 1077285.3.peg.3829, 1077285.3.peg.92, g.23927.CDS.1180, g.23927.CDS.1596, g.23927.CDS.1403, g.23927.CDS.781, g.23927.CDS.3401, g.23927.CDS.3566, g.23927.CDS.2706, g.23927.CDS.604, g.23927.CDS.125, g.23927.CDS.198, 1077285.3.peg.3332, 1077285.3.peg.3823, 1077285.3.peg.4792, 1077285.3.peg.91, 1077285.3.peg.2899, 1077285.3.peg.2954, 1077285.3.peg.2985, 1077285.3.peg.2953, 1077285.3.peg.2984, 1077285.3.peg.3221, 1077285.3.peg.4291, 1077285.3.peg.3822, 1077285.3.peg.90